Pathway: Peptidoglycan biosynthesis - Bacillus cereus ATCC 10987
KEGG pathway bca00550
Organism: Bacillus cereus ATCC 10987 (Prokaryotes > Bacteria > Bacilli > Bacillus)
Genes are placed on KEGG's reference pathway by orthology. The organism may not use every step.
Class: Metabolism > Glycan biosynthesis and metabolism

[Reactions]
* UDP-N-acetyl-alpha-D-glucosamine => UDP-N-acetyl-3-(1-carboxyvinyl)-D-glucosamine. Phosphoenolpyruvate + UDP-N-acetyl-alpha-D-glucosamine <=> UDP-N-acetyl-3-(1-carboxyvinyl)-D-glucosamine + Orthophosphate (R00660, EC 2.5.1.7). Catalysed by UDP-N-acetylglucosamine 1-carboxyvinyltransferase: murA1 (BCE_5412), murA2 (BCE_5463).
* UDP-N-acetyl-3-(1-carboxyvinyl)-D-glucosamine => UDP-N-acetylmuramate. UDP-N-acetylmuramate + NAD+ <=> UDP-N-acetyl-3-(1-carboxyvinyl)-D-glucosamine + NADH + H+ (R03191, EC 1.3.1.98). Catalysed by UDP-N-acetylmuramate dehydrogenase: murB (BCE_5212), murB (BCE_3955).
* UDP-N-acetylmuramate => UDP-N-acetylmuramoyl-L-alanine. ATP + UDP-N-acetylmuramate + L-Alanine <=> ADP + Orthophosphate + UDP-N-acetylmuramoyl-L-alanine (R03193, EC 6.3.2.8). Catalysed by UDP-N-acetylmuramate--alanine ligase: murC (BCE_4830).
* UDP-N-acetylmuramoyl-L-alanine => UDP-N-acetylmuramoyl-L-alanyl-D-glutamate. ATP + UDP-N-acetylmuramoyl-L-alanine + D-Glutamate <=> ADP + Orthophosphate + UDP-N-acetylmuramoyl-L-alanyl-D-glutamate (R02783, EC 6.3.2.9). Catalysed by UDP-N-acetylmuramoylalanine--D-glutamate ligase: murD (BCE_3958).
* UDP-N-acetylmuramoyl-L-alanyl-gamma-D-glutamyl-L-lysine + D-Alanyl-D-alanine => UDPMurNAc(oyl-L-Ala-D-gamma-Glu-L-Lys-D-Ala-D-Ala). ATP + UDP-N-acetylmuramoyl-L-alanyl-gamma-D-glutamyl-L-lysine + D-Alanyl-D-alanine <=> ADP + Orthophosphate + UDPMurNAc(oyl-L-Ala-D-gamma-Glu-L-Lys-D-Ala-D-Ala) (R04573, EC 6.3.2.10). Catalysed by UDP-N-acetylmuramoyl-tripeptide--D-alanyl-D-alanine ligase: BCE_2244, murF (BCE_0266).
* UDPMurNAc(oyl-L-Ala-D-gamma-Glu-L-Lys-D-Ala-D-Ala) + di-trans,poly-cis-Undecaprenyl phosphate => MurAc(oyl-L-Ala-D-gamma-Glu-L-Lys-D-Ala-D-Ala)-diphospho-undecaprenol. UDPMurNAc(oyl-L-Ala-D-gamma-Glu-L-Lys-D-Ala-D-Ala) + di-trans,poly-cis-Undecaprenyl phosphate <=> UMP + MurAc(oyl-L-Ala-D-gamma-Glu-L-Lys-D-Ala-D-Ala)-diphospho-undecaprenol (R05629, EC 2.7.8.13). Catalysed by phospho-N-acetylmuramoyl-pentapeptide-transferase: mraY (BCE_3959).
* MurAc(oyl-L-Ala-D-gamma-Glu-L-Lys-D-Ala-D-Ala)-diphospho-undecaprenol => Undecaprenyl-diphospho-N-acetylmuramoyl-(N-acetylglucosamine)-L-alanyl-gamma-D-glutamyl-L-lysyl-D-alanyl-D-alanine. MurAc(oyl-L-Ala-D-gamma-Glu-L-Lys-D-Ala-D-Ala)-diphospho-undecaprenol + UDP-N-acetyl-alpha-D-glucosamine <=> Undecaprenyl-diphospho-N-acetylmuramoyl-(N-acetylglucosamine)-L-alanyl-gamma-D-glutamyl-L-lysyl-D-alanyl-D-alanine + UDP (R05662, EC 2.4.1.227). Catalysed by UDP-N-acetylglucosamine--N-acetylmuramyl-(pentapeptide) pyrophosphoryl-undecaprenol N-acetylglucosamine transferase: murG (BCE_4331), murG (BCE_3956).
* UDP-N-acetylmuramoyl-L-alanyl-D-glutamate => UDP-N-acetylmuramoyl-L-alanyl-gamma-D-glutamyl-meso-2,6-diaminopimelate. ATP + UDP-N-acetylmuramoyl-L-alanyl-D-glutamate + meso-2,6-Diaminoheptanedioate <=> ADP + Orthophosphate + UDP-N-acetylmuramoyl-L-alanyl-gamma-D-glutamyl-meso-2,6-diaminopimelate (R02788, EC 6.3.2.13). Catalysed by UDP-N-acetylmuramoyl-L-alanyl-D-glutamate--2,6-diaminopimelate ligase: murE (BCE_2609), murE (BCE_3960).
* UDP-N-acetylmuramoyl-L-alanyl-gamma-D-glutamyl-meso-2,6-diaminopimelate + D-Alanyl-D-alanine => UDP-N-acetylmuramoyl-L-alanyl-D-glutamyl-6-carboxy-L-lysyl-D-alanyl-D-alanine. ATP + UDP-N-acetylmuramoyl-L-alanyl-gamma-D-glutamyl-meso-2,6-diaminopimelate + D-Alanyl-D-alanine <=> ADP + Orthophosphate + UDP-N-acetylmuramoyl-L-alanyl-D-glutamyl-6-carboxy-L-lysyl-D-alanyl-D-alanine (R04617, EC 6.3.2.10). Catalysed by UDP-N-acetylmuramoyl-tripeptide--D-alanyl-D-alanine ligase: BCE_2244, murF.
* UDP-N-acetylmuramoyl-L-alanyl-D-glutamyl-6-carboxy-L-lysyl-D-alanyl-D-alanine + di-trans,poly-cis-Undecaprenyl phosphate => Undecaprenyl-diphospho-N-acetylmuramoyl-L-alanyl-D-glutamyl-meso-2,6-diaminopimeloyl-D-alanyl-D-alanine. UDP-N-acetylmuramoyl-L-alanyl-D-glutamyl-6-carboxy-L-lysyl-D-alanyl-D-alanine + di-trans,poly-cis-Undecaprenyl phosphate <=> UMP + Undecaprenyl-diphospho-N-acetylmuramoyl-L-alanyl-D-glutamyl-meso-2,6-diaminopimeloyl-D-alanyl-D-alanine (R05630, EC 2.7.8.13). Catalysed by phospho-N-acetylmuramoyl-pentapeptide-transferase: mraY.
* Undecaprenyl-diphospho-N-acetylmuramoyl-L-alanyl-D-glutamyl-meso-2,6-diaminopimeloyl-D-alanyl-D-alanine => Undecaprenyl-diphospho-N-acetylmuramoyl-(N-acetylglucosamine)-L-alanyl-D-glutamyl-meso-2,6-diaminopimeloyl-D-alanyl-D-alanine. Undecaprenyl-diphospho-N-acetylmuramoyl-L-alanyl-D-glutamyl-meso-2,6-diaminopimeloyl-D-alanyl-D-alanine + UDP-N-acetyl-alpha-D-glucosamine <=> Undecaprenyl-diphospho-N-acetylmuramoyl-(N-acetylglucosamine)-L-alanyl-D-glutamyl-meso-2,6-diaminopimeloyl-D-alanyl-D-alanine + UDP (R05032, EC 2.4.1.227). Catalysed by UDP-N-acetylglucosamine--N-acetylmuramyl-(pentapeptide) pyrophosphoryl-undecaprenol N-acetylglucosamine transferase: murG.
* UDP-N-acetyl-3-(1-carboxyvinyl)-D-glucosamine => UDP-N-acetylmuramate. UDP-N-acetylmuramate + NADP+ <=> UDP-N-acetyl-3-(1-carboxyvinyl)-D-glucosamine + NADPH + H+ (R03192, EC 1.3.1.98). Catalysed by UDP-N-acetylmuramate dehydrogenase: murB.
* D-Alanine <=> D-Alanyl-D-alanine. ATP + 2 D-Alanine <=> ADP + Orthophosphate + D-Alanyl-D-alanine (R01150, EC 6.3.2.4). Catalysed by D-alanine-D-alanine ligase: BCE_0265, ddlB (BCE_2628).
* di-trans,poly-cis-Undecaprenol => di-trans,poly-cis-Undecaprenyl phosphate. ATP + di-trans,poly-cis-Undecaprenol <=> ADP + di-trans,poly-cis-Undecaprenyl phosphate (R05626, EC 2.7.1.66). Catalysed by undecaprenol kinase: dgkA (BCE_4382).
* trans,trans-Farnesyl diphosphate => di-trans,poly-cis-Undecaprenyl diphosphate. trans,trans-Farnesyl diphosphate + 8 Isopentenyl diphosphate <=> di-trans,poly-cis-Undecaprenyl diphosphate + 8 Diphosphate (R06447, EC 2.5.1.31). Catalysed by undecaprenyl diphosphate synthase: uppS (BCE_3864).
* di-trans,poly-cis-Undecaprenyl diphosphate => di-trans,poly-cis-Undecaprenyl phosphate. di-trans,poly-cis-Undecaprenyl diphosphate + H2O <=> di-trans,poly-cis-Undecaprenyl phosphate + Orthophosphate (R05627, EC 3.6.1.27). Catalysed by undecaprenyl-diphosphatase: bacA (BCE_1502), BCE_2732, BCE_0750; undecaprenyl-diphosphatase: BCE_4906, BCE_2678, BCE_2759.

[Other genes on the map]
* BCE_2370: penicillin-binding protein 1A [K05366; EC 2.4.99.28, 3.4.16.4]
* BCE_1678: penicillin-binding protein [K05366; EC 2.4.99.28, 3.4.16.4]
* BCE_1578: penicillin-binding protein [K12555; EC 2.4.99.28, 3.4.16.4]
* pbpF (BCE_1166): penicillin-binding protein 1 [K12555; EC 2.4.99.28, 3.4.16.4]
* BCE_5504: penicillin-binding protein [K21464; EC 2.4.99.28, 3.4.16.4]
* BCE_3962: penicillin-binding protein [K08724]
* BCE_3961: sporulation specific penicillin-binding protein [K08384]
* (sporulation-specific: penicillin-binding protein)
* BCE_4353: penicillin-binding protein [K21465]
* BCE_3113: penicillin-binding protein Pbp2b [K21465]
* BCE_2538: penicillin-binding protein Pbp2b [K21465]
* BCE_2663: penicillin-binding protein [K21465]
* dacF (BCE_4145): D-alanyl-D-alanine carboxypeptidase [K07258; EC 3.4.16.4]
* dacA (BCE_0010): D-alanyl-D-alanine carboxypeptidase [K07258; EC 3.4.16.4]
* dacA (BCE_2529): D-alanyl-D-alanine carboxypeptidase [K07258; EC 3.4.16.4]
* BCE_1594: D-alanyl-D-alanine carboxypeptidase family protein [K07258; EC 3.4.16.4]
* BCE_5518: D-alanyl-D-alanine carboxypeptidase, putative [K07258; EC 3.4.16.4]
* BCE_2562: D-alanyl-D-alanine carboxypeptidase family protein [K07258; EC 3.4.16.4]
* BCE_2034: D-alanyl-D-alanine carboxypeptidase family protein [K07258; EC 3.4.16.4]
* BCE_1388: D-alanyl-D-alanine carboxypeptidase family protein [K07258; EC 3.4.16.4]
* BCE_5147: D-alanyl-D-alanine carboxypeptidase family protein [K07258; EC 3.4.16.4]
* BCE_5008: D-alanyl-D-alanine carboxypeptidase family protein [K07260; EC 3.4.17.14]
* BCE_4641: D-alanyl-D-alanine carboxypeptidase family protein [K07260; EC 3.4.17.14]
* BCE_2141: D-alanyl-D-alanine carboxypeptidase family protein [K07260; EC 3.4.17.14]
